akk_GCF_018847015.1 (Zhangjyfree/fast-mic-manuscript): oleate biosynthesis IV (anaerobic)
Organism: an organism or community that the file does not name
75 reactions and 6 genes.

1. Dodecanoyl-[acyl-carrier protein]:malonyl-CoA C-acyltransferase(decarboxylating, oxoacyl- and enoyl-reducing) (rxn05324_c0), EC 2.3.1.85, 2.3.1.86
   H+ + NADH + (2E)-Dodecenoyl-[acp] -> NAD + Dodecanoyl-ACP  (cytosol)
   Genes: NZ_CP072018_1_101 or NZ_CP072018_1_254 or NZ_CP072018_1_751
   KEGG R04724; MetaNetX MNXR109080

2. dodecanoyl-[acyl-carrier-protein]:malonyl-[acyl-carrier-protein] C-acyltransferase (decarboxylating) (rxn05345_c0), EC 2.3.1.179, 2.3.1.41
   H+ + Dodecanoyl-ACP + Malonyl-acyl-carrierprotein- -> CO2 + 3-oxotetradecanoyl-acp + ACP  (cytosol)
   Genes: NZ_CP072018_1_254 or NZ_CP072018_1_424 or NZ_CP072018_1_751
   KEGG R04726; MetaNetX MNXR109082

3. (3R)-3-Hydroxytetradecanoyl-[acyl-carrier-protein]:NADP+ oxidoreductase (rxn05342_c0), EC 2.3.1.85, 2.3.1.86
   NADP + HMA <-> H+ + NADPH + 3-oxotetradecanoyl-acp  (cytosol)
   Genes: NZ_CP072018_1_1170 or NZ_CP072018_1_254 or NZ_CP072018_1_751
   KEGG R04566; MetaNetX MNXR94944

4. (3R)-3-Hydroxybutanoyl-[acyl-carrier-protein] hydro-lyase (rxn05329_c0), EC 4.2.1.59
   (R)-3-Hydroxybutanoyl-[acyl-carrier protein] -> H2O + But-2-enoyl-[acyl-carrier protein]  (cytosol)
   Genes: NZ_CP072018_1_2299
   KEGG R04428; MetaNetX MNXR94886

5. Butyryl-[acyl-carrier protein]:malonyl-CoA C-acyltransferase(decarboxylating, oxoacyl- and enoyl-reducing) (rxn05322_c0), EC 2.3.1.85, 2.3.1.86
   H+ + NADH + But-2-enoyl-[acyl-carrier protein] -> NAD + Butyryl-ACP  (cytosol)
   Genes: NZ_CP072018_1_101 or NZ_CP072018_1_254 or NZ_CP072018_1_751
   KEGG R04429; MetaNetX MNXR108883

6. butyryl-[acyl-carrier protein]:malonyl-[acyl-carrier-protein] C-acyltransferase (decarboxylating) (rxn05346_c0), EC 2.3.1.179, 2.3.1.41
   H+ + Butyryl-ACP + Malonyl-acyl-carrierprotein- -> CO2 + 3-Oxohexanoyl-[acp] + ACP  (cytosol)
   Genes: NZ_CP072018_1_254 or NZ_CP072018_1_424 or NZ_CP072018_1_751
   KEGG R04952; MetaNetX MNXR109245

7. (3R)-3-Hydroxyhexanoyl-[acyl-carrier-protein]:NADP+ oxidoreductase (rxn05337_c0), EC 2.3.1.85, 2.3.1.86
   NADP + D-3-Hydroxyhexanoyl-[acp] <-> H+ + NADPH + 3-Oxohexanoyl-[acp]  (cytosol)
   Genes: NZ_CP072018_1_1170 or NZ_CP072018_1_254 or NZ_CP072018_1_751
   KEGG R04953; MetaNetX MNXR94952

8. 3-hydroxyacyl-[acyl-carrier-protein] dehydratase (n-C4:0) (rxn07981_c0), EC 4.2.1.59
   (R)-3-Hydroxyacyl-[acyl-carrier protein] <-> H2O + But-2-enoyl-[acyl-carrier protein]  (cytosol)
   Genes: NZ_CP072018_1_2299

9. (3R)-3-Hydroxybutanoyl-[acyl-carrier-protein] hydro-lyase (rxn05330_c0), EC 2.3.1.85, 2.3.1.86
   D-3-Hydroxyhexanoyl-[acp] <-> H2O + (2E)-Hexenoyl-[acp]  (cytosol)
   Genes: NZ_CP072018_1_2299 or NZ_CP072018_1_254 or NZ_CP072018_1_751
   KEGG R04954; MetaNetX MNXR94887

10. Hexanoyl-[acyl-carrier protein]:malonyl-CoA C-acyltransferase(decarboxylating, oxoacyl- and enoyl-reducing) (rxn05326_c0), EC 2.3.1.85, 2.3.1.86
   H+ + NADH + (2E)-Hexenoyl-[acp] -> NAD + Hexanoyl-ACP  (cytosol)
   Genes: NZ_CP072018_1_101 or NZ_CP072018_1_254 or NZ_CP072018_1_751
   KEGG R04955; MetaNetX MNXR109246

11. hexanoyl-[acyl-carrier protein]:malonyl-[acyl-carrier-protein] C-acyltransferase (decarboxylating) (rxn05350_c0), EC 2.3.1.179, 2.3.1.41
   H+ + Hexanoyl-ACP + Malonyl-acyl-carrierprotein- -> CO2 + 3-oxooctanoyl-acp + ACP  (cytosol)
   Genes: NZ_CP072018_1_254 or NZ_CP072018_1_424 or NZ_CP072018_1_751
   KEGG R04957; MetaNetX MNXR109248

12. (3R)-3-Hydroxyoctanoyl-[acyl-carrier-protein]:NADP+ oxidoreductase (rxn05341_c0), EC 2.3.1.85, 2.3.1.86
   NADP + (R)-3-Hydroxyoctanoyl-[acyl-carrier protein] <-> H+ + NADPH + 3-oxooctanoyl-acp  (cytosol)
   Genes: NZ_CP072018_1_1170 or NZ_CP072018_1_254 or NZ_CP072018_1_751
   KEGG R04536; MetaNetX MNXR94953

13. (3R)-3-Hydroxypalmitoyl-[acyl-carrier-protein] hydro-lyase (rxn05332_c0), EC 2.3.1.85, 2.3.1.86
   R-3-hydroxypalmitoyl-acyl-carrierprotein- <-> H2O + (2E)-Hexadecenoyl-[acp]  (cytosol)
   Genes: NZ_CP072018_1_2299 or NZ_CP072018_1_254 or NZ_CP072018_1_751
   KEGG R04544; MetaNetX MNXR94881

14. Hexadecanoyl-[acyl-carrier protein]:malonyl-CoA C-acyltransferase(decarboxylating, oxoacyl- and enoyl-reducing) (rxn05328_c0), EC 2.3.1.85, 2.3.1.86
   H+ + NADH + (2E)-Hexadecenoyl-[acp] -> NAD + hexadecanoyl-acp  (cytosol)
   Genes: NZ_CP072018_1_101 or NZ_CP072018_1_254 or NZ_CP072018_1_751
   KEGG R04969; MetaNetX MNXR109258

15. trans hexadecenoyl-[acp] reductase (rxn08392_c0), EC 1.3.1.9
   H+ + NADH + (2E)-Hexadecenoyl-[acp] -> NAD + Palmitoyl-ACP  (cytosol)
   Genes: NZ_CP072018_1_101

16. 3-oxoacyl-[acyl-carrier-protein] synthase (n-C18:0) (rxn08001_c0), EC 2.3.1.179, 2.3.1.41
   H+ + Malonyl-acyl-carrierprotein- + Palmitoyl-ACP -> CO2 + ACP + 3-Oxooctadecanoyl-[acyl-carrier protein]  (cytosol)
   Genes: NZ_CP072018_1_424

17. 3-oxoacyl-[acyl-carrier-protein] reductase (n-C18:0) (rxn07992_c0), EC 1.1.1.100
   H+ + NADPH + 3-Oxooctadecanoyl-[acyl-carrier protein] <-> NADP + R-3-Hydroxyoctadecanoyl-acyl-carrierprotein-  (cytosol)
   Genes: NZ_CP072018_1_1170

18. 3-hydroxyacyl-[acyl-carrier-protein] dehydratase (n-C18:0) (rxn07979_c0), EC 4.2.1.59
   R-3-Hydroxyoctadecanoyl-acyl-carrierprotein- -> H2O + trans-octadec-2-enoyl-[acyl-carrier protein]  (cytosol)
   Genes: NZ_CP072018_1_2299
   KEGG R07764; MetaNetX MNXR94883

19. (3R)-3-Hydroxybutanoyl-[acyl-carrier-protein] hydro-lyase (rxn05334_c0), EC 2.3.1.85, 2.3.1.86
   (R)-3-Hydroxyoctanoyl-[acyl-carrier protein] -> H2O + (2E)-Octenoyl-[acp]  (cytosol)
   Genes: NZ_CP072018_1_2299 or NZ_CP072018_1_254 or NZ_CP072018_1_751
   KEGG R04537; MetaNetX MNXR94888

20. Octanoyl-[acyl-carrier protein]:malonyl-CoA C-acyltransferase(decarboxylating, oxoacyl- and enoyl-reducing) (rxn05325_c0), EC 2.3.1.85, 2.3.1.86
   H+ + NADH + (2E)-Octenoyl-[acp] -> NAD + Octanoyl-ACP  (cytosol)
   Genes: NZ_CP072018_1_101 or NZ_CP072018_1_254 or NZ_CP072018_1_751
   KEGG R04958; MetaNetX MNXR109249

21. Octanoyl-[acyl-carrier protein]:malonyl-[acyl-carrier-protein] C-acyltransferase (decarboxylating) (rxn05343_c0), EC 2.3.1.179, 2.3.1.41
   H+ + Octanoyl-ACP + Malonyl-acyl-carrierprotein- -> CO2 + 3-oxodecanoyl-acp + ACP  (cytosol)
   Genes: NZ_CP072018_1_254 or NZ_CP072018_1_424 or NZ_CP072018_1_751
   KEGG R04960; MetaNetX MNXR109251

22. (3R)-3-Hydroxydecanoyl-[acyl-carrier-protein]:NADP+ oxidoreductase (rxn05338_c0), EC 2.3.1.85, 2.3.1.86
   H+ + NADPH + 3-oxodecanoyl-acp -> NADP + (R)-3-Hydroxydecanoyl-[acyl-carrier protein]  (cytosol)
   Genes: NZ_CP072018_1_1170 or NZ_CP072018_1_254 or NZ_CP072018_1_751
   KEGG R04534; MetaNetX MNXR94941

23. (3R)-3-Hydroxybutanoyl-[acyl-carrier-protein] hydro-lyase (rxn05333_c0), EC 2.3.1.85, 2.3.1.86
   (R)-3-Hydroxydecanoyl-[acyl-carrier protein] <-> H2O + (2E)-Decenoyl-[acp]  (cytosol)
   Genes: NZ_CP072018_1_2299 or NZ_CP072018_1_254 or NZ_CP072018_1_751
   KEGG R04535; MetaNetX MNXR94876

24. Decanoyl-[acyl-carrier protein]:malonyl-CoA C-acyltransferase(decarboxylating, oxoacyl- and enoyl-reducing) (rxn05327_c0), EC 2.3.1.85, 2.3.1.86
   H+ + NADH + (2E)-Decenoyl-[acp] -> NAD + Decanoyl-ACP  (cytosol)
   Genes: NZ_CP072018_1_101 or NZ_CP072018_1_254 or NZ_CP072018_1_751
   KEGG R04961; MetaNetX MNXR109252

25. Decanoyl-[acyl-carrier protein]:malonyl-[acyl-carrier-protein] C-acyltransferase (decarboxylating) (rxn05348_c0), EC 2.3.1.179, 2.3.1.41
   H+ + Decanoyl-ACP + Malonyl-acyl-carrierprotein- -> CO2 + 3-oxododecanoyl-acp + ACP  (cytosol)
   Genes: NZ_CP072018_1_254 or NZ_CP072018_1_424 or NZ_CP072018_1_751
   KEGG R04963; MetaNetX MNXR109254

26. (3R)-3-Hydroxydodecanoyl-[acyl-carrier-protein]:NADP+ oxidoreductase (rxn05340_c0), EC 2.3.1.85, 2.3.1.86
   NADP + D-3-Hydroxydodecanoyl-[acp] <-> H+ + NADPH + 3-oxododecanoyl-acp  (cytosol)
   Genes: NZ_CP072018_1_1170 or NZ_CP072018_1_254 or NZ_CP072018_1_751
   KEGG R04964; MetaNetX MNXR94942

27. (3R)-3-Hydroxypalmitoyl-[acyl-carrier-protein] hydro-lyase (rxn05335_c0), EC 2.3.1.85, 2.3.1.86
   HMA <-> H2O + (2E)-Tetradecenoyl-[acp]  (cytosol)
   Genes: NZ_CP072018_1_2299 or NZ_CP072018_1_254 or NZ_CP072018_1_751
   KEGG R04568; MetaNetX MNXR94879

28. Tetradecanoyl-[acyl-carrier protein]:malonyl-CoA C-acyltransferase(decarboxylating, oxoacyl- and enoyl-reducing) (rxn05323_c0), EC 2.3.1.85, 2.3.1.86
   H+ + NADH + (2E)-Tetradecenoyl-[acp] -> NAD + Myristoyl-ACP  (cytosol)
   Genes: NZ_CP072018_1_101 or NZ_CP072018_1_254 or NZ_CP072018_1_751
   KEGG R04966; MetaNetX MNXR109255

29. Tetradecanoyl-[acyl-carrier protein]:malonyl-[acyl-carrier-protein] C-acyltransferase (decarboxylating) (rxn05344_c0), EC 2.3.1.179, 2.3.1.41
   H+ + Myristoyl-ACP + Malonyl-acyl-carrierprotein- -> CO2 + 3-oxohexadecanoyl-acp + ACP  (cytosol)
   Genes: NZ_CP072018_1_254 or NZ_CP072018_1_424 or NZ_CP072018_1_751
   KEGG R04968; MetaNetX MNXR109257

30. (3R)-3-Hydroxypalmitoyl-[acyl-carrier-protein]:NADP+ oxidoreductase (rxn05336_c0), EC 2.3.1.85, 2.3.1.86
   NADP + R-3-hydroxypalmitoyl-acyl-carrierprotein- <-> H+ + NADPH + 3-oxohexadecanoyl-acp  (cytosol)
   Genes: NZ_CP072018_1_1170 or NZ_CP072018_1_254 or NZ_CP072018_1_751
   KEGG R04543; MetaNetX MNXR94946

31. (3R)-3-Hydroxybutanoyl-[acyl-carrier protein]:NADP+ oxidoreductase (rxn05339_c0), EC 2.3.1.85, 2.3.1.86
   NADP + (R)-3-Hydroxybutanoyl-[acyl-carrier protein] <-> H+ + NADPH + Acetoacetyl-ACP  (cytosol)
   Genes: NZ_CP072018_1_1170 or NZ_CP072018_1_254 or NZ_CP072018_1_751
   KEGG R04533; MetaNetX MNXR94951

32. Acyl-[acyl-carrier-protein]:malonyl-[acyl-carrier-protein] C-acyltransferase (decarboxylating) (rxn05347_c0), EC 2.3.1.179, 2.3.1.41
   H+ + Malonyl-acyl-carrierprotein- + Acetyl-ACP -> CO2 + Acetoacetyl-ACP + ACP  (cytosol)
   Genes: NZ_CP072018_1_254 or NZ_CP072018_1_424 or NZ_CP072018_1_751
   KEGG R04355; MetaNetX MNXR100912

33. 4-methyl-3-oxo-hexanoyl-ACP:NADP+ oxidoreductase (rxn05360_c0), EC 1.1.1.100
   H+ + NADPH + 4-methyl-3-oxo-hexanoyl-ACP <-> NADP + 4-methyl-3-hydroxy-hexanoyl-ACP  (cytosol)
   Genes: NZ_CP072018_1_1170

34. 6-methyl-3-oxo-octanoyl-ACP:NADP+ oxidoreductase (rxn05364_c0), EC 1.1.1.100
   H+ + NADPH + 6-methyl-3-oxo-octanoyl-ACP <-> NADP + 6-methyl-3-hydroxy-octanoyl-ACP  (cytosol)
   Genes: NZ_CP072018_1_1170

35. 8-methyl-3-oxo-decanoyl-ACP:NADP+ oxidoreductase (rxn05368_c0), EC 1.1.1.100
   H+ + NADPH + 8-methyl-3-oxo-decanoyl-ACP <-> NADP + 8-methyl-3-hydroxy-decanoyl-ACP  (cytosol)
   Genes: NZ_CP072018_1_1170

36. 10-methyl-3-oxo-dodecanoyl-ACP:NADP+ oxidoreductase (rxn05372_c0), EC 1.1.1.100
   H+ + NADPH + 10-methyl-3-oxo-dodecanoyl-ACP <-> NADP + 10-methyl-3-hydroxy-dodecanoyl-ACP  (cytosol)
   Genes: NZ_CP072018_1_1170

37. 12-methyl-3-oxo-tetra-decanoyl-ACP:NADP+ oxidoreductase (rxn05376_c0), EC 1.1.1.100
   H+ + NADPH + 12-methyl-3-oxo-tetra-decanoyl-ACP <-> NADP + 12-methyl-3-hydroxy-tetra-decanoyl-ACP  (cytosol)
   Genes: NZ_CP072018_1_1170

38. 14-methyl-3-oxo-hexa-decanoyl-ACP:NADP+ oxidoreductase (rxn05380_c0), EC 1.1.1.100
   H+ + NADPH + 14-methyl-3-oxo-hexa-decanoyl-ACP <-> NADP + 14-methyl-3-hydroxy-hexa-decanoyl-ACP  (cytosol)
   Genes: NZ_CP072018_1_1170

39. 5-methyl-3-oxo-hexanoyl-ACP:NADP+ oxidoreductase (rxn05385_c0), EC 1.1.1.100
   H+ + NADPH + 5-methyl-3-oxo-hexanoyl-ACP <-> NADP + 5-methyl-3-hydroxy-hexanoyl-ACP  (cytosol)
   Genes: NZ_CP072018_1_1170

40. 7-methyl-3-oxo-octanoyl-ACP:NADP+ oxidoreductase (rxn05389_c0), EC 1.1.1.100
   H+ + NADPH + 7-methyl-3-oxo-octanoyl-ACP <-> NADP + 7-methyl-3-hydroxy-octanoyl-ACP  (cytosol)
   Genes: NZ_CP072018_1_1170

41. 9-methyl-3-oxo-decanoyl-ACP:NADP+ oxidoreductase (rxn05393_c0), EC 1.1.1.100
   H+ + NADPH + 9-methyl-3-oxo-decanoyl-ACP <-> NADP + 9-methyl-3-hydroxy-decanoyl-ACP  (cytosol)
   Genes: NZ_CP072018_1_1170

42. 11-methyl-3-oxo-dodecanoyl-ACP:NADP+ oxidoreductase (rxn05397_c0), EC 1.1.1.100
   H+ + NADPH + 11-methyl-3-oxo-dodecanoyl-ACP <-> NADP + 11-methyl-3-hydroxy-dodecanoyl-ACP  (cytosol)
   Genes: NZ_CP072018_1_1170

43. 13-methyl-3-oxo-tetra-decanoyl-ACP:NADP+ oxidoreductase (rxn05401_c0), EC 1.1.1.100
   H+ + NADPH + 13-methyl-3-oxo-tetra-decanoyl-ACP <-> NADP + 13-methyl-3-hydroxy-tetra-decanoyl-ACP  (cytosol)
   Genes: NZ_CP072018_1_1170

44. 15-methyl-3-oxo-hexa-decanoyl-ACP:NADP+ oxidoreductase (rxn05405_c0), EC 1.1.1.100
   H+ + NADPH + 15-methyl-3-oxo-hexa-decanoyl-ACP <-> NADP + 15-methyl-3-hydroxy-hexa-decanoyl-ACP  (cytosol)
   Genes: NZ_CP072018_1_1170

45. 4-methyl-3-oxo-pentanoyl-ACP:NADP+ oxidoreductase (rxn05410_c0), EC 1.1.1.100
   H+ + NADPH + 4-methyl-3-oxo-pentanoyl-ACP <-> NADP + 4-methyl-3-hydroxy-pentanoyl-ACP  (cytosol)
   Genes: NZ_CP072018_1_1170

46. 6-methyl-3-oxo-heptanoyl-ACP:NADP+ oxidoreductase (rxn05414_c0), EC 1.1.1.100
   H+ + NADPH + 6-methyl-3-oxo-heptanoyl-ACP <-> NADP + 6-methyl-3-hydroxy-heptanoyl-ACP  (cytosol)
   Genes: NZ_CP072018_1_1170

47. 8-methyl-3-oxo-nonanoyl-ACP:NADP+ oxidoreductase (rxn05418_c0), EC 1.1.1.100
   H+ + NADPH + 8-methyl-3-oxo-nonanoyl-ACP <-> NADP + 8-methyl-3-hydroxy-nonanoyl-ACP  (cytosol)
   Genes: NZ_CP072018_1_1170

48. 10-methyl-3-oxo-undecanoyl-ACP:NADP+ oxidoreductase (rxn05422_c0), EC 1.1.1.100
   H+ + NADPH + 10-methyl-3-oxo-undecanoyl-ACP <-> NADP + 10-methyl-3-hydroxy-undecanoyl-ACP  (cytosol)
   Genes: NZ_CP072018_1_1170

49. 12-methyl-3-oxo-tridecanoyl-ACP:NADP+ oxidoreductase (rxn05426_c0), EC 1.1.1.100
   H+ + NADPH + 12-methyl-3-oxo-tridecanoyl-ACP <-> NADP + 12-methyl-3-hydroxy-tridecanoyl-ACP  (cytosol)
   Genes: NZ_CP072018_1_1170

50. 14-methyl-3-oxo-pentadecanoyl-ACP:NADP+ oxidoreductase (rxn05430_c0), EC 1.1.1.100
   H+ + NADPH + 14-methyl-3-oxo-pentadecanoyl-ACP <-> NADP + 14-methyl-3-hydroxy-pentadecanoyl-ACP  (cytosol)
   Genes: NZ_CP072018_1_1170

51. 3-Hydroxyoctodecanoyl-ACP:NADP+ oxidoreductase (rxn05461_c0), EC 1.1.1.100
   H+ + NADPH + 3-Oxooctodecanoyl-ACP <-> NADP + 3-Hydroxyoctodecanoyl-ACP  (cytosol)
   Genes: NZ_CP072018_1_1170

52. acyl-[acyl-carrier-protein]:NAD+ oxidoreductase (rxn05994_c0), EC 1.3.1.9
   H+ + NADH + trans-2,3-Dehydroacyl-[acyl-carrier protein] -> NAD + Acyl-[acyl-carrier protein]  (cytosol)
   Genes: NZ_CP072018_1_101
   KEGG R01403; MetaNetX MNXR106970

53. (3R)-3-Hydroxypalmitoyl-[acyl-carrier protein] hydro-lyase (rxn06698_c0), EC 4.2.1.59
   R-3-hydroxypalmitoyl-acyl-carrierprotein- <-> H2O + 2-Hexadecenoyl-[acyl-carrier protein]  (cytosol)
   Genes: NZ_CP072018_1_2299

54. rxn07579 (rxn07579_c0), EC 1.3.1.9
   H+ + NADH + (2E)-Octadecenoyl-[acp] -> NAD + Stearoyl-[acyl-carrier protein]  (cytosol)
   Genes: NZ_CP072018_1_101
   KEGG R07765; MetaNetX MNXR111353

55. 3-oxoacyl-[acyl-carrier-protein] synthase (n-C12:1) (rxn07997_c0), EC 2.3.1.179, 2.3.1.41
   H+ + Malonyl-acyl-carrierprotein- + cis-dec-3-enoyl-[acyl-carrier protein] -> CO2 + ACP + 3-oxo-cis-dodec-5-enoyl-[acyl-carrier protein]  (cytosol)
   Genes: NZ_CP072018_1_424

56. 3-oxoacyl-[acyl-carrier-protein] reductase (n-C12:1) (rxn07987_c0), EC 1.1.1.100
   H+ + NADPH + 3-oxo-cis-dodec-5-enoyl-[acyl-carrier protein] <-> NADP + (R)-3-hydroxy-cis-dodec-5-enoyl-[acyl-carrier protein]  (cytosol)
   Genes: NZ_CP072018_1_1170

57. 3-hydroxyacyl-[acyl-carrier-protein] dehydratase (n-C12:1) (rxn07976_c0), EC 4.2.1.59
   (R)-3-hydroxy-cis-dodec-5-enoyl-[acyl-carrier protein] -> H2O + trans-3-cis-5-dodecenoyl-[acyl-carrier protein]  (cytosol)
   Genes: NZ_CP072018_1_2299

58. enoyl-[acyl-carrier-protein] reductase (NADH) (n-C12:1) (rxn08386_c0), EC 1.3.1.9
   H+ + NADH + trans-3-cis-5-dodecenoyl-[acyl-carrier protein] <-> NAD + cis-dodec-5-enoyl-[acyl-carrier protein]  (cytosol)
   Genes: NZ_CP072018_1_101

59. 3-oxoacyl-[acyl-carrier-protein] synthase (n-C14:1) (rxn07998_c0), EC 2.3.1.179, 2.3.1.41
   H+ + Malonyl-acyl-carrierprotein- + cis-dodec-5-enoyl-[acyl-carrier protein] -> CO2 + ACP + 3-oxo-cis-myristol-7-eoyl-[acyl-carrier protein]  (cytosol)
   Genes: NZ_CP072018_1_424

60. 3-oxoacyl-[acyl-carrier-protein] reductase (n-C14:1) (rxn07989_c0), EC 1.1.1.100
   H+ + NADPH + 3-oxo-cis-myristol-7-eoyl-[acyl-carrier protein] <-> NADP + (R)-3-hydroxy-cis-myristol-7-eoyl-[acyl-carrier protein]  (cytosol)
   Genes: NZ_CP072018_1_1170

61. 3-hydroxyacyl-[acyl-carrier-protein] dehydratase (n-C14:1) (rxn07977_c0), EC 4.2.1.59
   (R)-3-hydroxy-cis-myristol-7-eoyl-[acyl-carrier protein] -> H2O + trans-3-cis-7-myristoleoyl-[acyl-carrier protein]  (cytosol)
   Genes: NZ_CP072018_1_2299

62. enoyl-[acyl-carrier-protein] reductase (NADH) (n-C14:1) (rxn08390_c0), EC 1.3.1.9
   H+ + NADH + trans-3-cis-7-myristoleoyl-[acyl-carrier protein] <-> NAD + Tetradecenoyl-ACP  (cytosol)
   Genes: NZ_CP072018_1_101

63. 3-oxoacyl-[acyl-carrier-protein] synthase (n-C16:1) (rxn08000_c0), EC 2.3.1.179, 2.3.1.41
   H+ + Malonyl-acyl-carrierprotein- + Tetradecenoyl-ACP -> CO2 + ACP + 3-oxo-cis-palm-9-eoyl-[acyl-carrier protein]  (cytosol)
   Genes: NZ_CP072018_1_424

64. 3-oxoacyl-[acyl-carrier-protein] reductase (n-C16:1) (rxn07991_c0), EC 1.1.1.100
   H+ + NADPH + 3-oxo-cis-palm-9-eoyl-[acyl-carrier protein] <-> NADP + (R)-3-hydroxy-cis-palm-9-eoyl-[acyl-carrier protein]  (cytosol)
   Genes: NZ_CP072018_1_1170

65. 3-hydroxyacyl-[acyl-carrier-protein] dehydratase (n-C16:1) (rxn07978_c0), EC 4.2.1.59
   (R)-3-hydroxy-cis-palm-9-eoyl-[acyl-carrier protein] -> H2O + trans-3-cis-9-palmitoleoyl-[acyl-carrier protein]  (cytosol)
   Genes: NZ_CP072018_1_2299

66. enoyl-[acyl-carrier-protein] reductase (NADH) (n-C16:1) (rxn08394_c0), EC 1.3.1.9
   H+ + NADH + trans-3-cis-9-palmitoleoyl-[acyl-carrier protein] <-> NAD + Hexadecenoyl-ACP  (cytosol)
   Genes: NZ_CP072018_1_101

67. 3-oxoacyl-[acyl-carrier-protein] synthase (n-C18:1) (rxn08002_c0), EC 2.3.1.179, 2.3.1.41
   H+ + Malonyl-acyl-carrierprotein- + Hexadecenoyl-ACP -> CO2 + ACP + 3-oxo-cis-vacc-11-enoyl-[acyl-carrier protein]  (cytosol)
   Genes: NZ_CP072018_1_424

68. 3-oxoacyl-[acyl-carrier-protein] reductase (n-C18:1) (rxn07993_c0), EC 1.1.1.100
   H+ + NADPH + 3-oxo-cis-vacc-11-enoyl-[acyl-carrier protein] <-> NADP + (R)-3-hydroxy-cis-vacc-11-enoyl-[acyl-carrier protein]  (cytosol)
   Genes: NZ_CP072018_1_1170

69. 3-hydroxyacyl-[acyl-carrier-protein] dehydratase (n-C18:1) (rxn07980_c0), EC 4.2.1.59
   (R)-3-hydroxy-cis-vacc-11-enoyl-[acyl-carrier protein] -> H2O + trans-3-cis-11-vacceoyl-[acyl-carrier protein]  (cytosol)
   Genes: NZ_CP072018_1_2299

70. enoyl-[acyl-carrier-protein] reductase (NADH) (n-C18:1) (rxn08398_c0), EC 1.3.1.9
   H+ + NADH + trans-3-cis-11-vacceoyl-[acyl-carrier protein] <-> NAD + Octadecenoyl-ACP  (cytosol)
   Genes: NZ_CP072018_1_101

71. b-ketoacyl synthetase (Iso-C14:0) (rxn13667_c0), EC 2.3.1.179, 2.3.1.41
   12 H+ + 8 NADPH + 4 Malonyl-acyl-carrierprotein- + Iso-C6:0 ACP -> 4 H2O + 4 CO2 + 8 NADP + 4 ACP + Iso-C14:0 ACP  (cytosol)
   Genes: NZ_CP072018_1_424

72. b-ketoacyl synthetase (Iso-C15:0) (rxn13668_c0), EC 2.3.1.179, 2.3.1.41
   12 H+ + 8 NADPH + 4 Malonyl-acyl-carrierprotein- + Iso-C7:0 ACP -> 4 H2O + 4 CO2 + 8 NADP + 4 ACP + iso-C15:0 ACP  (cytosol)
   Genes: NZ_CP072018_1_424

73. b-ketoacyl synthetase (C15:0) (rxn13669_c0), EC 2.3.1.179, 2.3.1.41
   15 H+ + 10 NADPH + 5 Malonyl-acyl-carrierprotein- + Fatty Acid (n-C5:0 ACP) -> 5 H2O + 5 CO2 + 10 NADP + 5 ACP + pentadecanoyl-ACP (n-C15:0ACP)  (cytosol)
   Genes: NZ_CP072018_1_424

74. b-ketoacyl synthetase (Iso-C16:0) (rxn13671_c0), EC 2.3.1.179, 2.3.1.41
   15 H+ + 10 NADPH + 5 Malonyl-acyl-carrierprotein- + Iso-C6:0 ACP -> 5 H2O + 5 CO2 + 10 NADP + 5 ACP + Iso-C16:0 ACP  (cytosol)
   Genes: NZ_CP072018_1_424

75. b-ketoacyl synthetase (C17:0) (rxn13673_c0), EC 2.3.1.179, 2.3.1.41
   18 H+ + 12 NADPH + 6 Malonyl-acyl-carrierprotein- + Fatty Acid (n-C5:0 ACP) -> 6 H2O + 6 CO2 + 12 NADP + 6 ACP + heptadecanoyl-ACP (n-C17:0ACP)  (cytosol)
   Genes: NZ_CP072018_1_424

Genes: NZ_CP072018_1_101, NZ_CP072018_1_254, NZ_CP072018_1_751, NZ_CP072018_1_2299, NZ_CP072018_1_1170, NZ_CP072018_1_424